Path2Models BMID000000141213: Inositol phosphate metabolism
Organism: Mycoplasma pneumoniae 309
1 reaction and 2 genes.
The model assigns no subsystems; reactions are grouped by the KEGG pathway of their KEGG reaction, so a group may be only a fragment of its pathway. Arrows are two-way because the pipeline did not curate directions.

- glycerone phosphate <-> D-glyceraldehyde 3-phosphate in the intracellular. D-glyceraldehyde-3-phosphate aldose-ketose-isomerase (EC 5.3.1.1), encoded by MPNA6290 or MetaCyc_GJU8_690_MONOMER. KEGG R01015.

Genes: MPNA6290, MetaCyc_GJU8_690_MONOMER